A KEGG organism pathway
Organism: Marinobacter metalliresistant (Prokaryotes > Bacteria > other Gammaproteobacteria > Marinobacter)
Derived from the reference map by orthology, which does not show that the pathway is active here.

Reaction sequence 1:
(1) D-Fructose 6-phosphate => D-Glucosamine 6-phosphate. L-Glutamine + D-Fructose 6-phosphate <=> L-Glutamate + D-Glucosamine 6-phosphate (R00768, EC 2.6.1.16). Catalysed by glutamine---fructose-6-phosphate transaminase (isomerizing): glmS (NLK58_13240).
(2) D-Glucosamine 6-phosphate => alpha-D-Glucosamine 1-phosphate. alpha-D-Glucosamine 1-phosphate <=> D-Glucosamine 6-phosphate (R02060, EC 5.4.2.10). Catalysed by phosphoglucosamine mutase: glmM (NLK58_10210).
(3) alpha-D-Glucosamine 1-phosphate => N-Acetyl-alpha-D-glucosamine 1-phosphate. Acetyl-CoA + alpha-D-Glucosamine 1-phosphate <=> CoA + N-Acetyl-alpha-D-glucosamine 1-phosphate (R05332, EC 2.3.1.157). Catalysed by bifunctional UDP-N-acetylglucosamine pyrophosphorylase / glucosamine-1-phosphate N-acetyltransferase: glmU (NLK58_13235).
(4) N-Acetyl-alpha-D-glucosamine 1-phosphate => UDP-N-acetyl-alpha-D-glucosamine. UTP + N-Acetyl-alpha-D-glucosamine 1-phosphate <=> Diphosphate + UDP-N-acetyl-alpha-D-glucosamine (R00416, EC 2.7.7.23). Catalysed by bifunctional UDP-N-acetylglucosamine pyrophosphorylase / glucosamine-1-phosphate N-acetyltransferase: glmU.
(5) UDP-N-acetyl-alpha-D-glucosamine => UDP-N-acetyl-3-(1-carboxyvinyl)-D-glucosamine. Phosphoenolpyruvate + UDP-N-acetyl-alpha-D-glucosamine <=> UDP-N-acetyl-3-(1-carboxyvinyl)-D-glucosamine + Orthophosphate (R00660, EC 2.5.1.7). Catalysed by UDP-N-acetylglucosamine 1-carboxyvinyltransferase: murA (NLK58_06530).
(6) UDP-N-acetyl-3-(1-carboxyvinyl)-D-glucosamine => UDP-N-acetylmuramate. UDP-N-acetylmuramate + NAD+ <=> UDP-N-acetyl-3-(1-carboxyvinyl)-D-glucosamine + NADH + H+ (R03191, EC 1.3.1.98). Catalysed by UDP-N-acetylmuramate dehydrogenase: murB (NLK58_04050). Alternatively: UDP-N-acetylmuramate + NADP+ <=> UDP-N-acetyl-3-(1-carboxyvinyl)-D-glucosamine + NADPH + H+ (R03192, EC 1.3.1.98). Catalysed by UDP-N-acetylmuramate dehydrogenase: murB.

Reaction sequence 2:
(1) D-Ribulose 5-phosphate => D-Arabinose 5-phosphate. D-Arabinose 5-phosphate <=> D-Ribulose 5-phosphate (R01530, EC 5.3.1.13). Catalysed by arabinose-5-phosphate isomerase: NLK58_06565.
(2) D-Arabinose 5-phosphate => 3-Deoxy-D-manno-octulosonate 8-phosphate. 3-Deoxy-D-manno-octulosonate 8-phosphate + Orthophosphate <=> Phosphoenolpyruvate + D-Arabinose 5-phosphate + H2O (R03254, EC 2.5.1.55). Catalysed by 2-dehydro-3-deoxyphosphooctonate aldolase (KDO 8-P synthase): kdsA (NLK58_00160).
(3) 3-Deoxy-D-manno-octulosonate 8-phosphate => 3-Deoxy-D-manno-octulosonate. 3-Deoxy-D-manno-octulosonate 8-phosphate + H2O <=> 3-Deoxy-D-manno-octulosonate + Orthophosphate (R03350, EC 3.1.3.45). Catalysed by 3-deoxy-D-manno-octulosonate 8-phosphate phosphatase (KDO 8-P phosphatase): NLK58_06570.
(4) 3-Deoxy-D-manno-octulosonate => CMP-3-deoxy-D-manno-octulosonate. CTP + 3-Deoxy-D-manno-octulosonate <=> Diphosphate + CMP-3-deoxy-D-manno-octulosonate (R03351, EC 2.7.7.38). Catalysed by 3-deoxy-manno-octulosonate cytidylyltransferase (CMP-KDO synthetase): kdsB (NLK58_04060).

Reaction sequence 3:
(1) D-Glucose 1-phosphate => dTDP-glucose. dTTP + D-Glucose 1-phosphate <=> Diphosphate + dTDP-glucose (R02328, EC 2.7.7.24). Catalysed by glucose-1-phosphate thymidylyltransferase: rfbA (NLK58_06260), rfbA (NLK58_16610).
(2) dTDP-glucose => dTDP-4-oxo-6-deoxy-D-glucose. dTDP-glucose <=> dTDP-4-oxo-6-deoxy-D-glucose + H2O (R06513, EC 4.2.1.46). Catalysed by dTDP-glucose 4,6-dehydratase: rfbB (NLK58_06160), rfbB (NLK58_16605).
(3) dTDP-4-oxo-6-deoxy-D-glucose <=> dTDP-4-dehydro-beta-L-rhamnose (R06514, EC 5.1.3.13). Catalysed by dTDP-4-dehydrorhamnose 3,5-epimerase: rfbC (NLK58_06030), rfbC (NLK58_06255).
(4) dTDP-4-dehydro-beta-L-rhamnose => dTDP-L-rhamnose. dTDP-L-rhamnose + NADP+ <=> dTDP-4-dehydro-beta-L-rhamnose + NADPH + H+ (R02777, EC 1.1.1.133). Catalysed by dTDP-4-dehydrorhamnose reductase: rfbD (NLK58_06150), NLK58_18030.

Reaction sequence 4:
(1) 1,6-Anhydro-N-acetyl-beta-muramate => N-Acetylmuramic acid 6-phosphate. ATP + 1,6-Anhydro-N-acetyl-beta-muramate + H2O <=> ADP + N-Acetylmuramic acid 6-phosphate (R12755, EC 2.7.1.170). Catalysed by anhydro-N-acetylmuramic acid kinase: NLK58_16070.
(2) N-Acetylmuramic acid 6-phosphate => N-Acetylmuramate. N-Acetylmuramic acid 6-phosphate + H2O <=> N-Acetylmuramate + Orthophosphate (R11785, EC 3.1.3.105). Catalysed by N-acetyl-D-muramate 6-phosphate phosphatase: gph (NLK58_20365).
(3) N-Acetylmuramate => N-Acetylmuramic acid alpha-1-phosphate. N-Acetylmuramate + ATP <=> N-Acetylmuramic acid alpha-1-phosphate + ADP (R11024, EC 2.7.1.221). Catalysed by N-acetylmuramate 1-kinase: NLK58_11025.
(4) N-Acetylmuramic acid alpha-1-phosphate => UDP-N-acetylmuramate. N-Acetylmuramic acid alpha-1-phosphate + UTP <=> UDP-N-acetylmuramate + Diphosphate (R11025, EC 2.7.7.99). Catalysed by N-acetyl-alpha-D-muramate 1-phosphate uridylyltransferase: NLK58_11030.

Reaction sequence 5:
(1) alpha-D-Glucose => alpha-D-Glucose 6-phosphate. ATP + alpha-D-Glucose <=> ADP + alpha-D-Glucose 6-phosphate (R01786, EC 2.7.1.2). Catalysed by glucokinase: NLK58_04595.
(2) alpha-D-Glucose 6-phosphate => D-Glucose 1-phosphate. D-Glucose 1-phosphate <=> alpha-D-Glucose 6-phosphate (R00959, EC 5.4.2.2). Catalysed by phosphoglucomutase: pgm (NLK58_02700); phosphomannomutase / phosphoglucomutase: NLK58_11195.
(3) D-Glucose 1-phosphate => UDP-glucose. UTP + D-Glucose 1-phosphate <=> Diphosphate + UDP-glucose (R00289, EC 2.7.7.9). Catalysed by UTP--glucose-1-phosphate uridylyltransferase: galU (NLK58_03765).

Reaction sequence 6:
(1) UDP-N-acetyl-alpha-D-glucosamine => UDP-2-acetamido-4-dehydro-2,6-dideoxyglucose. UDP-N-acetyl-alpha-D-glucosamine <=> UDP-2-acetamido-4-dehydro-2,6-dideoxyglucose + H2O (R10266, EC 4.2.1.135). Catalysed by UDP-N-acetylglucosamine 4,6-dehydratase: NLK58_05985.
(2) UDP-2-acetamido-4-dehydro-2,6-dideoxyglucose => UDP-2-acetamido-2,6-dideoxy-alpha-D-glucose. UDP-2-acetamido-4-dehydro-2,6-dideoxyglucose + NADPH + H+ <=> UDP-2-acetamido-2,6-dideoxy-alpha-D-glucose + NADP+ (R12556, EC 1.1.1.426). Catalysed by UDP-N-acetyl-alpha-D-quinovosamine dehydrogenase: NLK58_06210. Alternatively: UDP-2-acetamido-4-dehydro-2,6-dideoxyglucose + NADH + H+ <=> UDP-2-acetamido-2,6-dideoxy-alpha-D-glucose + NAD+ (R12760, EC 1.1.1.426). Catalysed by UDP-N-acetyl-alpha-D-quinovosamine dehydrogenase: NLK58_06210.

Reaction sequence 7:
(1) D-Fructose 6-phosphate <=> D-Mannose 6-phosphate. D-Mannose 6-phosphate <=> D-Fructose 6-phosphate (R00772, EC 5.3.1.8). Catalysed by mannose-1-phosphate guanylyltransferase / mannose-6-phosphate isomerase: NLK58_06120.
(2) D-Mannose 6-phosphate <=> D-Mannose 1-phosphate (R01818, EC 5.4.2.8). Catalysed by phosphomannomutase: NLK58_06045; phosphomannomutase / phosphoglucomutase: NLK58_11195.
(3) D-Mannose 1-phosphate => GDP-mannose. GTP + D-Mannose 1-phosphate <=> Diphosphate + GDP-mannose (R00885, EC 2.7.7.13). Catalysed by mannose-1-phosphate guanylyltransferase: NLK58_16645; mannose-1-phosphate guanylyltransferase / mannose-6-phosphate isomerase: NLK58_06120.

Reaction sequence 8:
(1) GDP-mannose => GDP-4-dehydro-6-deoxy-D-mannose. GDP-mannose <=> GDP-4-dehydro-6-deoxy-D-mannose + H2O (R00888, EC 4.2.1.47). Catalysed by GDPmannose 4,6-dehydratase: gmd (NLK58_06060).
(2) GDP-4-dehydro-6-deoxy-D-mannose => GDP-6-deoxy-D-talose. GDP-6-deoxy-D-talose + NAD+ <=> GDP-4-dehydro-6-deoxy-D-mannose + NADH + H+ (R03396, EC 1.1.1.135). Catalysed by GDP-6-deoxy-D-talose 4-dehydrogenase: NLK58_06055. Alternatively: GDP-6-deoxy-D-talose + NADP+ <=> GDP-4-dehydro-6-deoxy-D-mannose + NADPH + H+ (R03398, EC 1.1.1.135). Catalysed by GDP-6-deoxy-D-talose 4-dehydrogenase: NLK58_06055.

Reaction sequence 9:
(1) UDP-glucose => UDP-glucuronate. UDP-glucose + H2O + 2 NAD+ <=> UDP-glucuronate + 2 NADH + 2 H+ (R00286, EC 1.1.1.22). Catalysed by UDPglucose 6-dehydrogenase: NLK58_03940.
(2) UDP-glucuronate <=> UDP-D-galacturonate (R01385, EC 5.1.3.6). Catalysed by UDP-glucuronate 4-epimerase: NLK58_03815.

Reaction sequence 10 (genes listed for only part of it):
(1) Sedoheptulose 7-phosphate <=> D-glycero-alpha-D-manno-Heptose 7-phosphate (R09769, EC 5.3.1.28). Catalysed by D-sedoheptulose 7-phosphate isomerase: NLK58_17650.
(2) D-glycero-alpha-D-manno-Heptose 7-phosphate => D-glycero-alpha-D-manno-Heptose 1,7-bisphosphate. Reaction R09770. No gene is listed for this step.
(3) D-glycero-alpha-D-manno-Heptose 1,7-bisphosphate => D-glycero-alpha-D-manno-Heptose 1-phosphate. D-glycero-alpha-D-manno-Heptose 1,7-bisphosphate + H2O <=> D-glycero-alpha-D-manno-Heptose 1-phosphate + Orthophosphate (R09771, EC 3.1.3.83). Catalysed by D-glycero-D-manno-heptose 1,7-bisphosphate phosphatase: gmhB (NLK58_12945).
(4) D-glycero-alpha-D-manno-Heptose 1-phosphate => GDP-D-glycero-alpha-D-manno-heptose. Reaction R09772. No gene is listed for this step.

Reaction sequence 11 (genes listed for only part of it):
(1) UDP-N-acetyl-alpha-D-glucosamine => UDP-N-acetyl-2-amino-2-deoxy-D-glucuronate. UDP-N-acetyl-alpha-D-glucosamine + 2 NAD+ + H2O <=> UDP-N-acetyl-2-amino-2-deoxy-D-glucuronate + 2 NADH + 2 H+ (R00421, EC 1.1.1.136). Catalysed by UDP-N-acetyl-D-glucosamine/UDP-N-acetyl-D-galactosamine dehydrogenase: tviB (NLK58_05945).
(2) UDP-N-acetyl-2-amino-2-deoxy-D-glucuronate <=> UDP-N-acetyl-D-galactosaminuronic acid. Reaction R08706. No gene is listed for this step.
(3) From the substrate of step 1: UDP-N-acetyl-alpha-D-glucosamine <=> UDP-N-acetyl-D-galactosamine. Reaction R00418. No gene is listed for this step.
(4) UDP-N-acetyl-D-galactosamine => UDP-N-acetyl-D-galactosaminuronic acid. UDP-N-acetyl-D-galactosamine + 2 NAD+ + H2O <=> UDP-N-acetyl-D-galactosaminuronic acid + 2 NADH + 2 H+ (R06894, EC 1.1.1.-). Catalysed by UDP-N-acetyl-D-glucosamine/UDP-N-acetyl-D-galactosamine dehydrogenase: tviB.

Further reactions:
* UDP-N-acetyl-alpha-D-glucosamine => UDP-2-acetamido-2,6-dideoxy-beta-L-arabino-hexos-4-ulose. UDP-N-acetyl-alpha-D-glucosamine <=> UDP-2-acetamido-2,6-dideoxy-beta-L-arabino-hexos-4-ulose + H2O (R09697, EC 4.2.1.115). Catalysed by UDP-N-acetylglucosamine 4,6-dehydratase: pseB (NLK58_05790).
* Sedoheptulose 7-phosphate <=> D-glycero-beta-D-manno-Heptose 7-phosphate (R05645, EC 5.3.1.28). Catalysed by D-sedoheptulose 7-phosphate isomerase: NLK58_17650.
* D-glycero-beta-D-manno-Heptose 1,7-bisphosphate => D-glycero-beta-D-manno-Heptose 1-phosphate. D-glycero-beta-D-manno-Heptose 1,7-bisphosphate + H2O <=> D-glycero-beta-D-manno-Heptose 1-phosphate + Orthophosphate (R05647, EC 3.1.3.82). Catalysed by D-glycero-D-manno-heptose 1,7-bisphosphate phosphatase: gmhB.
* CDP-4-dehydro-6-deoxy-D-glucose => CDP-4-dehydro-3,6-dideoxy-D-glucose. CDP-4-dehydro-3,6-dideoxy-D-glucose + NAD+ + H2O <=> CDP-4-dehydro-6-deoxy-D-glucose + NADH + H+ (R03391, EC 1.17.1.1). Catalysed by CDP-4-dehydro-6-deoxyglucose reductase, E3: NLK58_15440.
* CDP-4-dehydro-6-deoxy-D-glucose => CDP-4-dehydro-3,6-dideoxy-D-glucose. CDP-4-dehydro-3,6-dideoxy-D-glucose + NADP+ + H2O <=> CDP-4-dehydro-6-deoxy-D-glucose + NADPH + H+ (R03392, EC 1.17.1.1). Catalysed by CDP-4-dehydro-6-deoxyglucose reductase, E3: NLK58_15440.
* dTDP-4-oxo-6-deoxy-D-glucose => dTDP-4-amino-4,6-dideoxy-D-galactose. dTDP-4-amino-4,6-dideoxy-D-galactose + 2-Oxoglutarate <=> dTDP-4-oxo-6-deoxy-D-glucose + L-Glutamate (R04438, EC 2.6.1.59). Catalysed by dTDP-4-amino-4,6-dideoxygalactose transaminase: rffA (NLK58_16625).
* dTDP-4-amino-4,6-dideoxy-D-glucose => dTDP-4-acetamido-4,6-dideoxy-D-glucose. Acetyl-CoA + dTDP-4-amino-4,6-dideoxy-D-glucose <=> CoA + dTDP-4-acetamido-4,6-dideoxy-D-glucose (R10174, EC 2.3.1.209). Catalysed by dTDP-4-amino-4,6-dideoxy-D-glucose acyltransferase: NLK58_16620.
* UDP-glucuronate => UDP-D-xylose. UDP-glucuronate <=> UDP-D-xylose + CO2 (R01384, EC 4.1.1.35). Catalysed by UDP-glucuronate decarboxylase: NLK58_03570.
* UDP-glucose <=> UDP-alpha-D-galactose (R00291, EC 5.1.3.2). Catalysed by UDP-glucose 4-epimerase: NLK58_03420, galE (NLK58_03945).
* D-Glucose 1-phosphate => ADP-glucose. ATP + D-Glucose 1-phosphate <=> Diphosphate + ADP-glucose (R00948, EC 2.7.7.27). Catalysed by glucose-1-phosphate adenylyltransferase: glgC (NLK58_02575).
* alpha-D-Glucose 6-phosphate <=> D-Fructose 6-phosphate (R13199, EC 5.3.1.9). Catalysed by glucose-6-phosphate isomerase: pgi (NLK58_15930).
* N-Acetyl-D-glucosamine => N-Acetyl-alpha-D-glucosamine 1-phosphate. N-Acetyl-D-glucosamine + ATP <=> N-Acetyl-alpha-D-glucosamine 1-phosphate + ADP (R08968, EC 2.7.1.162, 2.7.1.-). Catalysed by N-acetylmuramate 1-kinase: NLK58_11025.
* D-Fructose => D-Fructose 6-phosphate. ATP + D-Fructose <=> ADP + D-Fructose 6-phosphate (R00760, EC 2.7.1.4). Catalysed by fructokinase: NLK58_07770.

Name of this pathway: Biosynthesis of nucleotide sugars - Marinobacter metalliresistant
KEGG pathway mmee01250
Class: Pathway map

Modules complete in this genome:
* CMP-KDO biosynthesis, ribulose-5P => CMP-KDO (M00063)
* UDP-Glc biosynthesis, Glc => UDP-Glc (M00549)
* dTDP-L-Rha biosynthesis, Glc-1P => dTDP-L-Rha (M00793)
* UDP-GlcNAc biosynthesis, prokaryotes, Fru-6P => UDP-GlcNAc (M00909)
* UDP-MurNAc biosynthesis, Fru-6P => UDP-MurNAc (M00995)
* UDP-GlcA/GalA biosynthesis, UDP-Glc => UDP-GlcA => UDP-GalA (M00999)
* UDP-QuiNAc biosynthesis, UDP-GlcNAc => UDP-QuiNAc (M01009)
* UDP-MurNAc biosynthesis, anhMurNAc => UDP-MurNAc (M00996)
* GDP-Man biosynthesis, Fru-6P => GDP-Man (M01000)
* GDP-6-deoxy-Tal biosynthesis, GDP-Man => GDP-6-deoxy-Tal (M01019)
